# Cardiolipin Biosynthesis CL(18:1(11Z)/18:0/18:1(9Z)/18:1(9Z)) (SMP0069970, PW070984)

Organism: Mus musculus
Category: Metabolic
Propagated by homology from PW029388

## Summary
Cardiolipin (CL) is an important component of the inner mitochondrial membrane where it constitutes about 20% of the total lipid composition. It is essential for the optimal function of numerous enzymes that are involved in mitochondrial energy metabolism (Wikipedia). Cardiolipin biosynthesis occurs mainly in the mitochondria, but there also exists an alternative synthesis route for CDP-diacylglycerol that takes place in the endoplasmic reticulum. This second route may supplement this pathway. All membrane-localized enzymes are coloured dark green in the image. First, dihydroxyacetone phosphate (or glycerone phosphate) from glycolysis is used by the cytosolic enzyme glycerol-3-phosphate dehydrogenase [NAD(+)] to synthesize sn-glycerol 3-phosphate. Second, the mitochondrial outer membrane enzyme glycerol-3-phosphate acyltransferase esterifies an acyl-group to the sn-1 position of sn-glycerol 3-phosphate to form 1-acyl-sn-glycerol 3-phosphate (lysophosphatidic acid or LPA). Third, the enzyme 1-acyl-sn-glycerol-3-phosphate acyltransferase converts LPA into phosphatidic acid (PA or 1,2-diacyl-sn-glycerol 3-phosphate) by esterifying an acyl-group to the sn-2 position of the glycerol backbone. PA is then transferred to the inner mitochondrial membrane to continue cardiolipin synthesis. Fourth, magnesium-dependent phosphatidate cytidylyltransferase catalyzes the conversion of PA into CDP-diacylglycerol. Fifth, CDP-diacylglycerol--glycerol-3-phosphate 3-phosphatidyltransferase synthesizes phosphatidylglycerophosphate (PGP). Sixth, phosphatidylglycerophosphatase and protein-tyrosine phosphatase dephosphorylates PGP to form phosphatidylglycerol (PG). Last, cardiolipin synthase catalyzes the synthesis of cardiolipin by transferring a phosphatidyl group from a second CDP-diacylglycerol to PG. It requires a divalent metal cation cofactor.

## Reactions and transport
1. NADH + Dihydroxyacetone phosphate + Hydrogen Ion => NAD + Glycerol 3-phosphate; enzyme: Glycerol-3-phosphate dehydrogenase [NAD(+)], cytoplasmic (Gpd1)
2. Glycerol 3-phosphate + cis-Vaccenoyl-CoA => Coenzyme A + LPA(18:1(11Z)/0:0); enzyme: Glycerol-3-phosphate acyltransferase 1, mitochondrial (Gpam)
3. Stearoyl-CoA + LPA(18:1(11Z)/0:0) => Coenzyme A + PA(18:1(11Z)/18:0); enzyme: 1-acyl-sn-glycerol-3-phosphate acyltransferase epsilon (Agpat5)
4. Transport: PA(18:1(11Z)/18:0) [Mitochondrial Outer Membrane] => PA(18:1(11Z)/18:0) [Mitochondrial Inner Membrane]
5. Cytidine triphosphate + PA(18:1(11Z)/18:0) => CDP-DG(18:1(11Z)/18:0) + Pyrophosphate; enzyme: Phosphatidate cytidylyltransferase 2 (Cds2); EC 2.7.7.41
6. CDP-DG(18:1(11Z)/18:0) + Glycerol 3-phosphate => Cytidine monophosphate + PGP(18:1(11Z)/18:0); enzyme: CDP-diacylglycerol--glycerol-3-phosphate 3-phosphatidyltransferase, mitochondrial (Pgs1); EC 2.7.8.5
7. Water + PGP(18:1(11Z)/18:0) => Phosphate + PG(18:1(11Z)/18:0); enzyme: Phosphatidylglycerophosphatase and protein-tyrosine phosphatase 1 (Ptpmt1)
8. CDP-DG(18:1(9Z)/18:1(9Z)) + PG(18:1(11Z)/18:0) => Cytidine monophosphate + CL(18:1(11Z)/18:0/18:1(9Z)/18:1(9Z)); enzyme: Cardiolipin synthase (CMP-forming) (Crls1)

## Linked pathways
Glycolysis via Dihydroxyacetone phosphate

## Proteins
Glycerol-3-phosphate acyltransferase 1, mitochondrial (Gpam, Q61586); Phosphatidylglycerophosphatase and protein-tyrosine phosphatase 1 (Ptpmt1, Q66GT5); CDP-diacylglycerol--glycerol-3-phosphate 3-phosphatidyltransferase, mitochondrial (Pgs1, Q8BHF7); Phosphatidate cytidylyltransferase 2 (Cds2, Q99L43); 1-acyl-sn-glycerol-3-phosphate acyltransferase epsilon (Agpat5, Q9D1E8); Cardiolipin synthase (CMP-forming) (Crls1, Q80ZM8); Glycerol-3-phosphate dehydrogenase [NAD(+)], cytoplasmic (Gpd1, P13707)

## Metabolites
CDP-DG(18:1(11Z)/18:0); CDP-DG(18:1(9Z)/18:1(9Z)); CL(18:1(11Z)/18:0/18:1(9Z)/18:1(9Z)); Coenzyme A; Cytidine monophosphate; Cytidine triphosphate; Dihydroxyacetone phosphate; Glycerol 3-phosphate; Hydrogen Ion; LPA(18:1(11Z)/0:0); NAD; NADH; PA(18:1(11Z)/18:0); PG(18:1(11Z)/18:0); PGP(18:1(11Z)/18:0); Phosphate; Pyrophosphate; Stearoyl-CoA; Water; cis-Vaccenoyl-CoA

## References
PMID 22409430